Gut microbiome atlas model msp_1160: Pantothenate and CoA biosynthesis
Organism: [Clostridiaceae] bacterium CIM:MAG 987 / [Clostridium] sp. CAG:533 (metagenomic species pangenome msp_1160)
4 reactions.
The model file names no subsystems; reactions are grouped by the subsystem or pathway that their identifiers have in BiGG, VMH, KEGG or MetaCyc, so a group may be only a fragment of its pathway.

- H+ + (R)-4'-Phosphopantothenoyl-L-cysteine => CO2 + Phosphopantetheine in the cytosol. N-[(R)-4'-Phosphopantothenoyl]-L-cysteine carboxy-lyase (EC 4.1.1.36), no gene assigned.
- ATP + Phosphopantetheine <=> PPi + Dephospho-CoA in the cytosol. ATP:pantetheine-4'-phosphate adenylyltransferase (EC 2.7.7.3), no gene assigned.
- ATP + Dephospho-CoA => ADP + CoA in the cytosol. ATP:dephospho-CoA 3'-phosphotransferase (EC 2.7.1.24), no gene assigned.
- ATP + PAN => ADP + 4-phosphopantothenate in the cytosol. ATP:pantothenate 4'-phosphotransferase (EC 2.7.1.33), no gene assigned.